E. coli iJR904 (bioasp/meneco-pp): Glyoxylate Metabolism
Organism: an organism or community that the file does not name
4 reactions.
The model file names no subsystems; reactions are grouped by the subsystem or pathway that their identifiers have in BiGG, VMH, KEGG or MetaCyc, so a group may be only a fragment of its pathway.

1. Glyoxalate carboligase, EC 4.1.1.47
   2 Glyoxylate + H+ -> CO2 + 2-Hydroxy-3-oxopropanoate  (cytosol)

2. Glycerate kinase, EC 2.7.1.31
   ATP C10H12N5O13P3 + (R)-Glycerate -> ADP C10H12N5O10P2 + H+ + 3-Phospho-D-glycerate  (cytosol)

3. Glycolate dehydrogenase (NAD), EC 1.1.1.26, 1.1.1.29, 1.1.1.79
   Glyoxylate + H+ + NADH -> NAD+ + Glycolate C2H3O3  (cytosol)

4. Glycolate dehydrogenase (NADP), EC 1.1.1.79
   Glyoxylate + H+ + NADPH -> NADP+ + Glycolate C2H3O3  (cytosol)